# Alanine, aspartate and glutamate metabolism - Hydrogenophaga sp. YM1
KEGG pathway hyy00250
Organism: Hydrogenophaga sp. YM1 (Prokaryotes > Bacteria > Betaproteobacteria > Hydrogenophaga)
Derived from the reference map by orthology, which does not show that the pathway is active here.
Class: Metabolism > Amino acid metabolism

GABA (gamma-Aminobutyrate) shunt (module M00027, partly present):
Step 1: L-Glutamate => 4-Aminobutanoate. Reaction R00261. No gene is listed for this step.
Step 2: 4-Aminobutanoate <=> Succinate semialdehyde. 4-Aminobutanoate + 2-Oxoglutarate <=> Succinate semialdehyde + L-Glutamate (R01648, EC 2.6.1.19). Catalysed by 4-aminobutyrate aminotransferase: gabT (JNX00_00730).
Step 3: Succinate semialdehyde => Succinate. Succinate semialdehyde + NAD+ + H2O <=> Succinate + NADH + H+ (R00713, EC 1.2.1.16). Catalysed by succinate-semialdehyde dehydrogenase / glutarate-semialdehyde dehydrogenase: JNX00_00455, JNX00_08665, JNX00_19850, JNX00_20200. Alternatively: Succinate semialdehyde + NADP+ + H2O <=> Succinate + NADPH + H+ (R00714, EC 1.2.1.16, 1.2.1.79). Catalysed by succinate-semialdehyde dehydrogenase / glutarate-semialdehyde dehydrogenase: JNX00_00455, JNX00_08665, JNX00_19850, JNX00_20200.

Further reactions:
  L-Glutamate <=> Ammonia + 2-Oxoglutarate. L-Glutamate + NAD+ + H2O <=> 2-Oxoglutarate + Ammonia + NADH + H+ (R00243, EC 1.4.1.3). Catalysed by glutamate dehydrogenase (NAD(P)+): JNX00_15080.
  L-Glutamate <=> Ammonia + 2-Oxoglutarate. L-Glutamate + NADP+ + H2O <=> 2-Oxoglutarate + Ammonia + NADPH + H+ (R00248, EC 1.4.1.13, 1.4.1.3, 1.4.1.4). Catalysed by glutamate dehydrogenase (NAD(P)+): JNX00_15080; glutamate dehydrogenase (NADP+): gdhA (JNX00_02545); glutamate synthase (NADPH) large chain: JNX00_04825; glutamate synthase (NADPH) small chain: JNX00_04830.
  L-Glutamine + 2-Oxoglutarate => L-Glutamate. 2 L-Glutamate + NADP+ <=> L-Glutamine + 2-Oxoglutarate + NADPH + H+ (R00114, EC 1.4.1.13). Catalysed by glutamate synthase (NADPH) large chain: JNX00_04825; glutamate synthase (NADPH) small chain: JNX00_04830.
  L-Glutamate => L-Glutamine. ATP + L-Glutamate + Ammonia <=> ADP + Orthophosphate + L-Glutamine (R00253, EC 6.3.1.2). Catalysed by glutamine synthetase: JNX00_00695, JNX00_00735, glnA (JNX00_08315), JNX00_14660, JNX00_14920, JNX00_19550.
  L-Glutamine => Ammonia + L-Glutamate. L-Glutamine + H2O <=> L-Glutamate + Ammonia (R00256, EC 6.3.5.5). Catalysed by carbamoyl-phosphate synthase large subunit: carB (JNX00_13775); carbamoyl-phosphate synthase small subunit: carA (JNX00_13785).
  L-Glutamine => Carbamoyl phosphate. 2 ATP + L-Glutamine + HCO3- + H2O <=> 2 ADP + Orthophosphate + L-Glutamate + Carbamoyl phosphate (R00575, EC 6.3.5.5). Catalysed by carbamoyl-phosphate synthase large subunit: carB; carbamoyl-phosphate synthase small subunit: carA.
  L-Glutamine => D-Glucosamine 6-phosphate. L-Glutamine + D-Fructose 6-phosphate <=> L-Glutamate + D-Glucosamine 6-phosphate (R00768, EC 2.6.1.16). Catalysed by glutamine---fructose-6-phosphate transaminase (isomerizing): glmS (JNX00_03360).
  L-Glutamine => 5-Phosphoribosylamine. 5-Phosphoribosylamine + Diphosphate + L-Glutamate <=> L-Glutamine + 5-Phospho-alpha-D-ribose 1-diphosphate + H2O (R01072, EC 2.4.2.14). Catalysed by amidophosphoribosyltransferase: purF (JNX00_06215).
  (S)-1-Pyrroline-5-carboxylate <=> L-Glutamate. (S)-1-Pyrroline-5-carboxylate + NAD+ + 2 H2O <=> L-Glutamate + NADH + H+ (R00707, EC 1.2.1.88). Catalysed by 1-pyrroline-5-carboxylate dehydrogenase: JNX00_17710; RHH-type transcriptional regulator, proline utilization regulon repressor / proline dehydrogenase / delta 1-pyrroline-5-carboxylate dehydrogenase: JNX00_19555.
  (S)-1-Pyrroline-5-carboxylate <=> L-Glutamate. (S)-1-Pyrroline-5-carboxylate + NADP+ + 2 H2O <=> L-Glutamate + NADPH + H+ (R00708, EC 1.2.1.88). Catalysed by 1-pyrroline-5-carboxylate dehydrogenase: JNX00_17710; RHH-type transcriptional regulator, proline utilization regulon repressor / proline dehydrogenase / delta 1-pyrroline-5-carboxylate dehydrogenase: JNX00_19555.
  L-Alanine <=> Pyruvate. L-Alanine + 2-Oxoglutarate <=> Pyruvate + L-Glutamate (R00258, EC 2.6.1.2). Catalysed by alanine-synthesizing transaminase: JNX00_10200.
  L-Aspartate => Oxaloacetate. L-Aspartate + H2O + Oxygen <=> Oxaloacetate + Ammonia + Hydrogen peroxide (R00357, EC 1.4.3.16). Catalysed by L-aspartate oxidase: nadB (JNX00_17275).
  L-Asparagine => L-Aspartate. L-Asparagine + H2O <=> L-Aspartate + Ammonia (R00485, EC 3.5.1.1). Catalysed by L-asparaginase: JNX00_13205.
  L-Aspartate <=> L-Asparagine. ATP + L-Aspartate + L-Glutamine + H2O <=> AMP + Diphosphate + L-Asparagine + L-Glutamate (R00578, EC 6.3.5.4). Catalysed by asparagine synthase (glutamine-hydrolysing): asnB (JNX00_01455), asnB (JNX00_05745), JNX00_19145.
  L-Aspartate => N6-(1,2-Dicarboxyethyl)-AMP. GTP + IMP + L-Aspartate <=> GDP + Orthophosphate + N6-(1,2-Dicarboxyethyl)-AMP (R01135, EC 6.3.4.4). Catalysed by adenylosuccinate synthase: JNX00_13510.
  N6-(1,2-Dicarboxyethyl)-AMP => Fumarate. N6-(1,2-Dicarboxyethyl)-AMP <=> Fumarate + AMP (R01083, EC 4.3.2.2). Catalysed by adenylosuccinate lyase: purB (JNX00_21940).
  L-Aspartate => N-Carbamoyl-L-aspartate. Carbamoyl phosphate + L-Aspartate <=> Orthophosphate + N-Carbamoyl-L-aspartate (R01397, EC 2.1.3.2). Catalysed by aspartate carbamoyltransferase catalytic subunit: JNX00_16865.
  L-Aspartate => N-(L-Arginino)succinate. ATP + L-Citrulline + L-Aspartate <=> AMP + Diphosphate + N-(L-Arginino)succinate (R01954, EC 6.3.4.5). Catalysed by argininosuccinate synthase: argG (JNX00_06185).
  N-(L-Arginino)succinate => Fumarate. N-(L-Arginino)succinate <=> Fumarate + L-Arginine (R01086, EC 4.3.2.1). Catalysed by argininosuccinate lyase: argH (JNX00_16510).

Other genes on the map:
  JNX00_11635: amidotransferase 1, exosortase
